Oxidative Phosphorylation in Mobiluncus curtisii ATCC 43063
Subsystem of EMBL GEMs Mobiluncus curtisii ATCC 43063, a genome-scale metabolic model of Mobiluncus curtisii ATCC 43063. It holds 13 reactions and 16 genes.
The model file names no subsystems; reactions are grouped by the subsystem or pathway that their identifiers have in BiGG, VMH, KEGG or MetaCyc, so a group may be only a fragment of its pathway.

1. Glycerol-3-phosphate dehydrogenase (ubiquinone-8)
   Glycerol 3-phosphate + Ubiquinone-8 → Dihydroxyacetone phosphate + Ubiquinol-8  (cytosol)
   Genes: HMPREF0573_RS05885 [WP_013189203_1] and glpB [WP_013189204_1]

2. NADH dehydrogenase (ubiquinone-8 )
   H+ + NADH + Ubiquinone-8 → NAD+ + Ubiquinol-8  (cytosol)
   Genes: sqr [WP_013188796_1] or WP_013188799.1

3. NAD transhydrogenase, EC 1.6.1.3
   NAD+ + NADPH → NADH + NADP+  (cytosol)
   Genes: (WP_004008231.1 and HMPREF0573_RS04645 [WP_013189042_1]) or (HMPREF0573_RS04640 [WP_013189041_1] and HMPREF0573_RS04645 [WP_013189042_1]) or (WP_004008231.1 and HMPREF0573_RS01135 [WP_013188666_1] and WP_041797861.1)

4. Nitrate reductase (Ubiquinol-8)
   2 H+ [cytosol] + Nitrate [cytosol] + Ubiquinol-8 [cytosol] → H2O [cytosol] + Nitrite [cytosol] + Ubiquinone-8 [cytosol] + 2 H+ [extracellular space]
   Genes: HMPREF0573_RS07075 [WP_013189392_1] and narH [WP_013189393_1] and narI [WP_013189395_1] and WP_041798169.1

5. NAD(P) transhydrogenase, EC 1.6.1.1
   NADH [cytosol] + NADP+ [cytosol] + 2 H+ [extracellular space] → 2 H+ [cytosol] + NAD+ [cytosol] + NADPH [cytosol]
   Genes: HMPREF0573_RS04640 [WP_013189041_1] and HMPREF0573_RS04645 [WP_013189042_1]

6. NAD(P) transhydrogenase (periplasm), EC 1.6.1.1
   NADH [cytosol] + NADP+ [cytosol] + 2 H+ [periplasm] → 2 H+ [cytosol] + NAD+ [cytosol] + NADPH [cytosol]
   Genes: HMPREF0573_RS04640 [WP_013189041_1] and HMPREF0573_RS04645 [WP_013189042_1]

7. Thioredoxin reductase (NADPH), EC 1.8.1.9
   H+ + NADPH + Oxidized thioredoxin → NADP+ + Reduced thioredoxin  (cytosol)
   Genes: trxB [WP_004007792_1] or HMPREF0573_RS00260 [WP_013188545_1] or HMPREF0573_RS05480 [WP_013189138_1]

8. Dimethyl sulfoxide reductase (Demethylmenaquinol 8)
   2-Demethylmenaquinol 8 [cytosol] + Dimethyl sulfoxide [extracellular space] → 2-Demethylmenaquinone 8 [cytosol] + Dimethyl sulfide [extracellular space] + H2O [extracellular space]

9. Glycerol-3-phosphate dehydrogenase (demethylmenaquinone-8), EC 1.1.99.5
   2-Demethylmenaquinone 8 + Glycerol 3-phosphate → 2-Demethylmenaquinol 8 + Dihydroxyacetone phosphate  (cytosol)
   Genes: HMPREF0573_RS05885 [WP_013189203_1] and glpB [WP_013189204_1]

10. NADH dehydrogenase (demethylmenaquinone-8 & 0 protons)
   2-Demethylmenaquinone 8 + H+ + NADH → 2-Demethylmenaquinol 8 + NAD+  (cytosol)
   Genes: sqr [WP_013188796_1] or WP_013188799.1

11. Glycerol-3-phosphate dehydrogenase (menaquinone-8)
   Glycerol 3-phosphate + Menaquinone 8 → Dihydroxyacetone phosphate + Menaquinol 8  (cytosol)
   Genes: HMPREF0573_RS05885 [WP_013189203_1] and glpB [WP_013189204_1]

12. Nitrate reductase (Menaquinol-8)
   2 H+ [cytosol] + Menaquinol 8 [cytosol] + Nitrate [cytosol] → H2O [cytosol] + Menaquinone 8 [cytosol] + Nitrite [cytosol] + 2 H+ [extracellular space]
   Genes: HMPREF0573_RS07075 [WP_013189392_1] and narH [WP_013189393_1] and narI [WP_013189395_1] and WP_041798169.1

13. NADH dehydrogenase (menaquinone-8 & 0 protons)
   H+ + Menaquinone 8 + NADH → Menaquinol 8 + NAD+  (cytosol)
   Genes: sqr [WP_013188796_1] or WP_013188799.1